# Biosynthesis of secondary metabolites - Pannonibacter phragmitetus (part 2 of 3)
KEGG pathway pphr01110
Organism: Pannonibacter phragmitetus (Prokaryotes > Bacteria > Alphaproteobacteria > Pannonibacter)
Derived from the reference map by orthology, which does not show that the pathway is active here.

## Siroheme biosynthesis, glutamyl-tRNA => siroheme (module M00846, partly present)
(6) Uroporphyrinogen III <=> Precorrin 2. 2 S-Adenosyl-L-methionine + Uroporphyrinogen III <=> 2 S-Adenosyl-L-homocysteine + Precorrin 2 (R03194, EC 2.1.1.107). Catalysed by uroporphyrin-III C-methyltransferase / precorrin-2 dehydrogenase / sirohydrochlorin ferrochelatase: APZ00_02045, APZ00_12130; uroporphyrin-III C-methyltransferase: APZ00_04170.
(7) Precorrin 2 <=> Sirohydrochlorin. Precorrin 2 + NAD+ <=> Sirohydrochlorin + NADH + H+ (R03947, EC 1.3.1.76). Catalysed by uroporphyrin-III C-methyltransferase / precorrin-2 dehydrogenase / sirohydrochlorin ferrochelatase: APZ00_02045, APZ00_12130.
(8) Sirohydrochlorin <=> Siroheme. Siroheme + 2 H+ <=> Fe2+ + Sirohydrochlorin (R02864, EC 4.99.1.4). Catalysed by uroporphyrin-III C-methyltransferase / precorrin-2 dehydrogenase / sirohydrochlorin ferrochelatase: APZ00_02045, APZ00_12130.

## Glyoxylate cycle (module M00012, partly present)
(1) Acetyl-CoA + Oxaloacetate <=> Citrate. Citrate + CoA <=> Acetyl-CoA + H2O + Oxaloacetate (R00351, EC 2.3.3.1). Catalysed by citrate synthase: APZ00_08875, APZ00_08880, gltA (APZ00_17680).
(2) Citrate <=> cis-Aconitate. Citrate <=> cis-Aconitate + H2O (R01325, EC 4.2.1.3). Catalysed by aconitate hydratase 2 / 2-methylisocitrate dehydratase: APZ00_07035; aconitate hydratase A / 2-methylisocitrate dehydratase: APZ00_07030.
(3) cis-Aconitate <=> Isocitrate. Isocitrate <=> cis-Aconitate + H2O (R01900, EC 4.2.1.3). Catalysed by aconitate hydratase 2 / 2-methylisocitrate dehydratase: APZ00_07035; aconitate hydratase A / 2-methylisocitrate dehydratase: APZ00_07030.
(4) Isocitrate <=> Glyoxylate. Reaction R00479. No gene is listed for this step.
(5) Acetyl-CoA + Glyoxylate <=> (S)-Malate. (S)-Malate + CoA <=> Acetyl-CoA + H2O + Glyoxylate (R00472, EC 2.3.3.9). Catalysed by malate synthase: APZ00_23630.
(6) (S)-Malate <=> Oxaloacetate. (S)-Malate + NAD+ <=> Oxaloacetate + NADH + H+ (R00342, EC 1.1.1.37). Catalysed by malate dehydrogenase: APZ00_05485.

## Ornithine-ammonia cycle (module M00978, partly present)
(1) Ammonia <=> L-Glutamine. ATP + L-Glutamate + Ammonia <=> ADP + Orthophosphate + L-Glutamine (R00253, EC 6.3.1.2). Catalysed by glutamine synthetase: APZ00_01765, APZ00_01775, APZ00_02180, glnA (APZ00_17410).
(2) L-Glutamine <=> Carbamoyl phosphate. 2 ATP + L-Glutamine + HCO3- + H2O <=> 2 ADP + Orthophosphate + L-Glutamate + Carbamoyl phosphate (R00575, EC 6.3.5.5). Catalysed by carbamoyl-phosphate synthase large subunit: APZ00_13855; carbamoyl-phosphate synthase small subunit: APZ00_13875.
(3) Carbamoyl phosphate <=> L-Citrulline. Carbamoyl phosphate + L-Ornithine <=> Orthophosphate + L-Citrulline (R01398, EC 2.1.3.3). Catalysed by ornithine carbamoyltransferase: APZ00_00490.
(4) L-Citrulline <=> N-(L-Arginino)succinate. ATP + L-Citrulline + L-Aspartate <=> AMP + Diphosphate + N-(L-Arginino)succinate (R01954, EC 6.3.4.5). Catalysed by argininosuccinate synthase: APZ00_07905.
(5) N-(L-Arginino)succinate <=> L-Arginine. N-(L-Arginino)succinate <=> Fumarate + L-Arginine (R01086, EC 4.3.2.1). Catalysed by argininosuccinate lyase: APZ00_06780.
(6) L-Arginine <=> CO2 + Ammonia. Reaction R13308. No gene is listed for this step.

## Phenylalanine biosynthesis, chorismate => phenylpyruvate => phenylalanine (module M00024, partly present)
(1) Chorismate <=> Prephenate (R01715, EC 5.4.99.5). Catalysed by chorismate mutase: APZ00_06640; chorismate mutase / prephenate dehydratase: APZ00_07445.
(2) Prephenate <=> Phenylpyruvate. Prephenate <=> Phenylpyruvate + H2O + CO2 (R01373, EC 4.2.1.51). Catalysed by prephenate dehydratase: APZ00_05285; chorismate mutase / prephenate dehydratase: APZ00_07445.
(3) Phenylpyruvate <=> L-Phenylalanine. L-Phenylalanine + 2-Oxoglutarate <=> Phenylpyruvate + L-Glutamate (R00694, EC 2.6.1.1, 2.6.1.9). Catalysed by aspartate aminotransferase: APZ00_13740; histidinol-phosphate aminotransferase: APZ00_07440.

## Pantothenate biosynthesis, valine/L-aspartate => pantothenate (module M00119, partly present)
(1) L-Valine <=> 3-Methyl-2-oxobutanoic acid. Reaction R01214 (APZ00_13550, APZ00_23495), as in step 5 of module M00019.
(2) 3-Methyl-2-oxobutanoic acid <=> 2-Dehydropantoate. 5,10-Methylenetetrahydrofolate + 3-Methyl-2-oxobutanoic acid + H2O <=> Tetrahydrofolate + 2-Dehydropantoate (R01226, EC 2.1.2.11). Catalysed by 3-methyl-2-oxobutanoate hydroxymethyltransferase: APZ00_23600.
(3) 2-Dehydropantoate <=> (R)-Pantoate. Reaction R02472. No gene is listed for this step.
(4) New starting compound: L-Aspartate <=> beta-Alanine. Reaction R00489. No gene is listed for this step.
(5) (R)-Pantoate + beta-Alanine <=> Pantothenate. ATP + (R)-Pantoate + beta-Alanine <=> AMP + Diphosphate + Pantothenate (R02473, EC 6.3.2.1). Catalysed by pantoate--beta-alanine ligase: APZ00_23605.

## Aerobactin biosynthesis, lysine => aerobactin (module M00918, partly present)
(1) L-Lysine <=> N6-Hydroxy-L-lysine. L-Lysine + Oxygen + NADPH + H+ <=> N6-Hydroxy-L-lysine + NADP+ + H2O (R00448, EC 1.14.13.59). Catalysed by lysine N6-hydroxylase: APZ00_04765.
(2) N6-Hydroxy-L-lysine <=> N6-Acetyl-N6-hydroxy-L-lysine. Acetyl-CoA + N6-Hydroxy-L-lysine <=> CoA + N6-Acetyl-N6-hydroxy-L-lysine (R03168, EC 2.3.1.102). Catalysed by acetyl CoA:N6-hydroxylysine acetyl transferase: APZ00_04755.
(3) N6-Acetyl-N6-hydroxy-L-lysine + Citrate <=> N2-Citryl-N6-acetyl-N6-hydroxy-L-lysine. Reaction R10090. No gene is listed for this step.
(4) N2-Citryl-N6-acetyl-N6-hydroxy-L-lysine <=> Aerobactin. N2-Citryl-N6-acetyl-N6-hydroxy-L-lysine + N6-Acetyl-N6-hydroxy-L-lysine + ATP <=> Aerobactin + AMP + Diphosphate (R10091, EC 6.3.2.39). Catalysed by aerobactin synthase: APZ00_04750.

## C10-C20 isoprenoid biosynthesis, bacteria (module M00364, partly present)
(1) Dimethylallyl diphosphate + Isopentenyl diphosphate <=> Geranyl diphosphate. Dimethylallyl diphosphate + Isopentenyl diphosphate <=> Diphosphate + Geranyl diphosphate (R01658, EC 2.5.1.1). Catalysed by farnesyl diphosphate synthase: APZ00_07420.
(2) Geranyl diphosphate + Isopentenyl diphosphate <=> trans,trans-Farnesyl diphosphate. Geranyl diphosphate + Isopentenyl diphosphate <=> Diphosphate + trans,trans-Farnesyl diphosphate (R02003, EC 2.5.1.10). Catalysed by farnesyl diphosphate synthase: APZ00_07420.
(3) trans,trans-Farnesyl diphosphate + Isopentenyl diphosphate <=> Geranylgeranyl diphosphate. Reaction R02061. No gene is listed for this step.

## Further reactions
- Geranylgeranyl diphosphate <=> Prephytoene diphosphate. 2 Geranylgeranyl diphosphate <=> Diphosphate + Prephytoene diphosphate (R02065, EC 2.5.1.32). Catalysed by 15-cis-phytoene synthase: APZ00_18920.
- Prephytoene diphosphate <=> 15-cis-Phytoene. Prephytoene diphosphate <=> Diphosphate + 15-cis-Phytoene (R04218, EC 2.5.1.32). Catalysed by 15-cis-phytoene synthase: APZ00_18920.
- Acetyl-CoA <=> Acetoacetyl-CoA. 2 Acetyl-CoA <=> CoA + Acetoacetyl-CoA (R00238, EC 2.3.1.9). Catalysed by acetyl-CoA C-acetyltransferase: APZ00_00365, APZ00_01820, APZ00_07165, APZ00_07390.
- trans-Anhydromevalonate 5-phosphate <=> Isopentenyl phosphate. trans-Anhydromevalonate 5-phosphate <=> Isopentenyl phosphate + CO2 (R12895, EC 4.1.1.126). Catalysed by flavin prenyltransferase: APZ00_11690.
- (5S,6S)-6-Amino-5-hydroxycyclohexa-1,3-diene-1-carboxylate <=> (1R,6S)-6-Amino-5-oxocyclohex-2-ene-1-carboxylate (R09707, EC 5.3.3.17). Catalysed by trans-2,3-dihydro-3-hydroxyanthranilate isomerase: APZ00_14575.
- 5-Methylphenazine-1-carboxylate <=> Pyocyanine. 5-Methylphenazine-1-carboxylate + NADH + Oxygen <=> Pyocyanine + NAD+ + CO2 + H2O (R11346, EC 1.14.13.218). Catalysed by 5-methylphenazine-1-carboxylate 1-monooxygenase: APZ00_18290.
- Demethylmenaquinol <=> Menaquinol. Demethylmenaquinol + S-Adenosyl-L-methionine <=> Menaquinol + S-Adenosyl-L-homocysteine (R09736, EC 2.1.1.163). Catalysed by demethylmenaquinone methyltransferase / 2-methoxy-6-polyprenyl-1,4-benzoquinol methylase: APZ00_06250.
- 2-Polyprenyl-6-methoxyphenol <=> 2-Methoxy-6-all-trans-polyprenyl-1,4-benzoquinol. 2-Polyprenyl-6-methoxyphenol + Oxygen <=> 2-Methoxy-6-all-trans-polyprenyl-1,4-benzoquinol + H2O (R12658, EC 1.14.13.-). Catalysed by 2-octaprenyl-6-methoxyphenol hydroxylase: APZ00_06715, APZ00_18855.
- D-Fructose 6-phosphate <=> D-Mannose 6-phosphate. D-Mannose 6-phosphate <=> D-Fructose 6-phosphate (R00772, EC 5.3.1.8). Catalysed by mannose-1-phosphate guanylyltransferase / mannose-6-phosphate isomerase: cpsB (APZ00_01055); mannose-6-phosphate isomerase: APZ00_22735.
- D-Mannose 6-phosphate <=> D-Mannose 1-phosphate (R01818, EC 5.4.2.8). Catalysed by phosphomannomutase / phosphoglucomutase: APZ00_03405.
- D-Mannose 1-phosphate <=> GDP-mannose. GTP + D-Mannose 1-phosphate <=> Diphosphate + GDP-mannose (R00885, EC 2.7.7.13). Catalysed by mannose-1-phosphate guanylyltransferase / mannose-6-phosphate isomerase: cpsB.
- Glycine <=> 5-Aminolevulinate. Succinyl-CoA + Glycine <=> 5-Aminolevulinate + CoA + CO2 (R00830, EC 2.3.1.37). Catalysed by 5-aminolevulinate synthase: APZ00_21405.
- Anthranilate <=> Anthraniloyl-CoA. ATP + Anthranilate + CoA <=> AMP + Diphosphate + Anthraniloyl-CoA (R00982, EC 6.2.1.32). Catalysed by 2-aminobenzoate-CoA ligase: APZ00_22260.
- Anthraniloyl-CoA <=> 2-Methylquinolin-4-ol. Anthraniloyl-CoA + 2 Malonyl-CoA <=> 2-Methylquinolin-4-ol + 3 CO2 + 3 CoA (R12049, EC 2.3.1.-). Catalysed by acyl carrier protein: APZ00_19190.
- Indoleglycerol phosphate <=> Indole. Indoleglycerol phosphate <=> Indole + D-Glyceraldehyde 3-phosphate (R02340, EC 4.2.1.20). Catalysed by tryptophan synthase alpha chain: trpA; tryptophan synthase beta chain: APZ00_06400.
- L-Methionine <=> S-Adenosyl-L-methionine. Orthophosphate + Diphosphate + S-Adenosyl-L-methionine <=> ATP + L-Methionine + H2O (R00177, EC 2.5.1.6). Catalysed by S-adenosylmethionine synthetase: APZ00_05060.
- 2-[(L-Alanin-3-ylcarbamoyl)methyl]-2-hydroxybutanedioate <=> 2-[(2-Aminoethylcarbamoyl)methyl]-2-hydroxybutanedioate. 2-[(L-Alanin-3-ylcarbamoyl)methyl]-2-hydroxybutanedioate <=> 2-[(2-Aminoethylcarbamoyl)methyl]-2-hydroxybutanedioate + CO2 (R12309, EC 4.1.1.117). Catalysed by 2-[(L-alanin-3-ylcarbamoyl)methyl]-2-hydroxybutanedioate decarboxylase: APZ00_12890.
- L-Tryptophan <=> Tryptamine. L-Tryptophan <=> Tryptamine + CO2 (R00685, EC 4.1.1.105, 4.1.1.28). Catalysed by aromatic-L-amino-acid/L-tryptophan decarboxylase: APZ00_02375.
- dTDP-glucose <=> dTDP-4-oxo-6-deoxy-D-glucose. dTDP-glucose <=> dTDP-4-oxo-6-deoxy-D-glucose + H2O (R06513, EC 4.2.1.46). Catalysed by dTDP-glucose 4,6-dehydratase: APZ00_06090.
- dTDP-4-dehydro-beta-L-rhamnose <=> dTDP-L-rhamnose. dTDP-L-rhamnose + NADP+ <=> dTDP-4-dehydro-beta-L-rhamnose + NADPH + H+ (R02777, EC 1.1.1.133). Catalysed by dTDP-4-dehydrorhamnose reductase: APZ00_06040.
- L-Arogenate <=> L-Tyrosine. L-Arogenate + NAD+ <=> L-Tyrosine + CO2 + NADH + H+ (R00732, EC 1.3.1.43). Catalysed by cyclohexadieny/prephenate dehydrogenase: APZ00_07435.
- L-Arogenate <=> L-Phenylalanine. L-Arogenate <=> L-Phenylalanine + H2O + CO2 (R00691, EC 4.2.1.51). Catalysed by prephenate dehydratase: APZ00_05285; chorismate mutase / prephenate dehydratase: APZ00_07445.
- 3-Dehydroshikimate <=> 3,4-Dihydroxybenzoate. 3-Dehydroshikimate <=> 3,4-Dihydroxybenzoate + H2O (R01627, EC 4.2.1.118). Catalysed by 3-dehydroshikimate dehydratase: APZ00_24120.
- L-Glutamate + L-Cysteine => gamma-L-Glutamyl-L-cysteine. ATP + L-Glutamate + L-Cysteine <=> ADP + Orthophosphate + gamma-L-Glutamyl-L-cysteine (R00894, EC 6.3.2.2). Catalysed by glutamate---cysteine ligase: APZ00_01620.
- trans,trans-Farnesyl diphosphate <=> di-trans,poly-cis-Undecaprenyl diphosphate. trans,trans-Farnesyl diphosphate + 8 Isopentenyl diphosphate <=> di-trans,poly-cis-Undecaprenyl diphosphate + 8 Diphosphate (R06447, EC 2.5.1.31). Catalysed by undecaprenyl diphosphate synthase: APZ00_17630.
- trans,trans-Farnesyl diphosphate <=> all-trans-Octaprenyl diphosphate. trans,trans-Farnesyl diphosphate + 5 Isopentenyl diphosphate <=> all-trans-Octaprenyl diphosphate + 5 Diphosphate (R09248, EC 2.5.1.90). Catalysed by octaprenyl-diphosphate synthase: APZ00_15635.
- Acyl-carrier protein + Malonyl-CoA <=> Malonyl-[acyl-carrier protein]. Malonyl-CoA + Acyl-carrier protein <=> CoA + Malonyl-[acyl-carrier protein] (R01626, EC 2.3.1.39). Catalysed by [acyl-carrier-protein] S-malonyltransferase: APZ00_19200.
- Acetyl-CoA <=> Malonyl-CoA. ATP + Acetyl-CoA + HCO3- <=> ADP + Orthophosphate + Malonyl-CoA (R00742, EC 6.4.1.2). Catalysed by acetyl-CoA carboxylase, biotin carboxylase subunit: APZ00_02410, APZ00_17335; acetyl-CoA carboxylase carboxyl transferase subunit alpha: APZ00_07705; acetyl-CoA carboxylase carboxyl transferase subunit beta: APZ00_06390; acetyl-CoA carboxylase biotin carboxyl carrier protein: APZ00_02405, APZ00_17340; acetyl-CoA/propionyl-CoA/long-chain acyl-CoA carboxylase, biotin carboxylase, biotin carboxyl carrier protein: APZ00_12915.
- Acetaldehyde <=> Acetate. Acetaldehyde + NAD+ + H2O <=> Acetate + NADH + H+ (R00710, EC 1.2.1.3). Catalysed by aldehyde dehydrogenase (NAD+): APZ00_02060, APZ00_23545; alcohol / (R,R)-butanediol / aldehyde dehydrogenase: APZ00_07295.
- Acetate <=> Acetyl-CoA. ATP + Acetate + CoA <=> AMP + Diphosphate + Acetyl-CoA (R00235, EC 6.2.1.1). Catalysed by acetyl-CoA synthetase: APZ00_06595, APZ00_07590, APZ00_08005.
- cis-beta-D-Glucosyl-2-hydroxycinnamate <=> cis-2-Hydroxycinnamate. cis-beta-D-Glucosyl-2-hydroxycinnamate + H2O <=> cis-2-Hydroxycinnamate + D-Glucose (R04998, EC 3.2.1.21). Catalysed by beta-glucosidase: APZ00_00145, APZ00_07205.
- Acetaldehyde <=> Acetate. Acetaldehyde + NADP+ + H2O <=> Acetate + NADPH + H+ (R00711, EC 1.2.1.-). Catalysed by aldehyde dehydrogenase: APZ00_17945.
- Malonyl-CoA <=> Dodecanoyl-[acyl-carrier protein]. Malonyl-CoA + Acetyl-CoA <=> Dodecanoyl-[acyl-carrier protein] (R11671). Catalysed by 3-oxoacyl-[acyl-carrier protein] reductase: fabG (APZ00_02055), APZ00_08435, APZ00_10105, APZ00_17855, APZ00_19195; enoyl-[acyl-carrier protein] reductase I: APZ00_01660, APZ00_06490, APZ00_16640; [acyl-carrier-protein] S-malonyltransferase: APZ00_19200.
- L-Aspartate <=> Oxaloacetate. L-Aspartate + 2-Oxoglutarate <=> Oxaloacetate + L-Glutamate (R00355, EC 2.6.1.1). Catalysed by aspartate aminotransferase: APZ00_13740.
- Oxaloacetate <=> Phosphoenolpyruvate. ATP + Oxaloacetate <=> ADP + Phosphoenolpyruvate + CO2 (R00341, EC 4.1.1.49). Catalysed by phosphoenolpyruvate carboxykinase (ATP): APZ00_05665.
- Pyruvate <=> Phosphoenolpyruvate. ATP + Pyruvate <=> ADP + Phosphoenolpyruvate (R00200, EC 2.7.1.40). Catalysed by pyruvate kinase: APZ00_04455, APZ00_09290.
- Pyruvate <=> Acetyl-CoA. Pyruvate + CoA + NAD+ <=> Acetyl-CoA + CO2 + NADH + H+ (R00209, EC 1.2.1.104). Catalysed by pyruvate dehydrogenase E1 component subunit alpha: APZ00_18060; pyruvate dehydrogenase E1 component subunit beta: APZ00_18065; pyruvate dehydrogenase E1 component: APZ00_07330; dihydrolipoyl dehydrogenase: APZ00_05520, APZ00_18075; pyruvate dehydrogenase E2 component (dihydrolipoyllysine-residue acetyltransferase): APZ00_18070.
- 4-Coumarate <=> 4-Hydroxystyrene. 4-Coumarate <=> 4-Hydroxystyrene + CO2 (R02952, EC 4.1.1.102). Catalysed by flavin prenyltransferase: APZ00_11690.
- Sinapyl alcohol <=> Syringyl lignin (R03919, EC 1.11.1.21). Catalysed by catalase-peroxidase: APZ00_23540.
- 3,4-Dihydroxy-L-phenylalanine <=> Dopamine. 3,4-Dihydroxy-L-phenylalanine <=> Dopamine + CO2 (R02080, EC 4.1.1.28). Catalysed by aromatic-L-amino-acid/L-tryptophan decarboxylase: APZ00_02375.
- Dopamine <=> 3,4-Dihydroxyphenylacetaldehyde. Dopamine + H2O + Oxygen <=> 3,4-Dihydroxyphenylacetaldehyde + Ammonia + Hydrogen peroxide (R04300, EC 1.4.3.21). Catalysed by primary-amine oxidase: APZ00_11310.
- L-Tyrosine <=> 3-(4-Hydroxyphenyl)pyruvate. L-Tyrosine + 2-Oxoglutarate <=> 3-(4-Hydroxyphenyl)pyruvate + L-Glutamate (R00734, EC 2.6.1.1, 2.6.1.9). Catalysed by aspartate aminotransferase: APZ00_13740; histidinol-phosphate aminotransferase: APZ00_07440.
- L-Tyrosine <=> Tyramine. L-Tyrosine <=> Tyramine + CO2 (R00736, EC 4.1.1.28). Catalysed by aromatic-L-amino-acid/L-tryptophan decarboxylase: APZ00_02375.
- Coniferyl alcohol <=> Guaiacyl lignin (R02596, EC 1.11.1.21). Catalysed by catalase-peroxidase: APZ00_23540.
- 4-Coumaryl alcohol <=> p-Hydroxyphenyl lignin (R04007, EC 1.11.1.21). Catalysed by catalase-peroxidase: APZ00_23540.
- Dimethylallyl diphosphate <=> tRNA containing 6-isopentenyladenosine. Dimethylallyl diphosphate + tRNA adenine <=> Diphosphate + tRNA containing 6-isopentenyladenosine (R01122, EC 2.5.1.75). Catalysed by tRNA dimethylallyltransferase: APZ00_14555.
- Dimethylallyl diphosphate <=> 1-Hydroxy-2-methyl-2-butenyl 4-diphosphate. Dimethylallyl diphosphate + 2 Oxidized ferredoxin + H2O <=> 1-Hydroxy-2-methyl-2-butenyl 4-diphosphate + 2 Reduced ferredoxin + 2 H+ (R08210, EC 1.17.7.4). Catalysed by 4-hydroxy-3-methylbut-2-en-1-yl diphosphate reductase: ispH.
- Menaquinone <=> Menaquinol. Menaquinone + H+ + NADH <=> Menaquinol + NAD+ (R02964, EC 1.6.5.2). Catalysed by NAD(P)H dehydrogenase (quinone): APZ00_23340.
- Phenazine-1-carboxylate <=> 1-Hydroxyphenazine. Phenazine-1-carboxylate + NADH + Oxygen + H+ <=> 1-Hydroxyphenazine + NAD+ + CO2 + H2O (R11578, EC 1.14.13.218). Catalysed by 5-methylphenazine-1-carboxylate 1-monooxygenase: APZ00_18290.
- Isochorismate <=> Salicylate. Isochorismate <=> Salicylate + Pyruvate (R06602, EC 4.2.99.21). Catalysed by isochorismate pyruvate lyase: APZ00_00845.
- Phylloquinol <=> Phylloquinone. Phylloquinone + NADH + H+ <=> Phylloquinol + NAD+ (R03816, EC 1.6.5.2). Catalysed by NAD(P)H dehydrogenase (quinone): APZ00_23340.
- L-Valine <=> 3-Methyl-2-oxobutanoic acid. L-Valine + H2O + NAD+ <=> 3-Methyl-2-oxobutanoic acid + Ammonia + NADH + H+ (R01434, EC 1.4.1.9). Catalysed by leucine dehydrogenase: APZ00_09050.
- L-Isoleucine <=> (S)-3-Methyl-2-oxopentanoic acid. L-Isoleucine + NAD+ + H2O <=> (S)-3-Methyl-2-oxopentanoic acid + Ammonia + NADH + H+ (R02196, EC 1.4.1.9). Catalysed by leucine dehydrogenase: APZ00_09050.
- 2-Oxoglutarate <=> Succinyl-CoA. 2-Oxoglutarate + CoA + NAD+ <=> Succinyl-CoA + CO2 + NADH + H+ (R08549, EC 1.2.1.105). Catalysed by 2-oxoglutarate dehydrogenase E1 component: sucA (APZ00_05500); dihydrolipoyl dehydrogenase: APZ00_05520, APZ00_18075; 2-oxoglutarate dehydrogenase E2 component (dihydrolipoamide succinyltransferase): APZ00_05505.
- L-Glutamate <=> 2-Oxoglutarate. 2 L-Glutamate + NADP+ <=> L-Glutamine + 2-Oxoglutarate + NADPH + H+ (R00114, EC 1.4.1.13). Catalysed by glutamate synthase (NADPH) large chain: APZ00_09205; glutamate synthase (NADPH) small chain: gltD (APZ00_09200).
- L-Glutamate <=> L-Glutamyl 5-phosphate. ATP + L-Glutamate <=> ADP + L-Glutamyl 5-phosphate (R00239, EC 2.7.2.11). Catalysed by glutamate 5-kinase: APZ00_05810.
- L-Glutamate <=> N-Acetyl-L-glutamate. Acetyl-CoA + L-Glutamate <=> CoA + N-Acetyl-L-glutamate (R00259, EC 2.3.1.1). Catalysed by glutamate N-acetyltransferase / amino-acid N-acetyltransferase: APZ00_08295.
- N-Acetyl-L-glutamate <=> N-Acetyl-L-glutamate 5-phosphate. ATP + N-Acetyl-L-glutamate <=> ADP + N-Acetyl-L-glutamate 5-phosphate (R02649, EC 2.7.2.8). Catalysed by acetylglutamate kinase: APZ00_03125.
- Uroporphyrinogen I <=> Coproporphyrinogen I. Uroporphyrinogen I <=> Coproporphyrinogen I + 4 CO2 (R04972, EC 4.1.1.37). Catalysed by uroporphyrinogen decarboxylase: APZ00_06530.
- Heme <=> Heme O. Heme + H2O + trans,trans-Farnesyl diphosphate <=> Heme O + Diphosphate (R07411, EC 2.5.1.141). Catalysed by heme o synthase: APZ00_01100.
- Heme O <=> Heme A. Heme O + H2O + 2 Acceptor <=> Heme A + 2 Reduced acceptor (R07412, EC 1.17.99.9). Catalysed by heme a synthase: APZ00_21910.
- Heme <=> Biliverdin-IX-delta. Heme + 3 Reduced acceptor + 3 Oxygen <=> Biliverdin-IX-delta + CO + Fe2+ + 3 Acceptor + 3 H2O (R11816, EC 1.14.99.58). Catalysed by heme oxygenase (biliverdin-IX-beta and delta-forming): APZ00_02340; heme oxygenase (biliverdin-IX-beta and delta-forming): APZ00_14250.
- 3-Phospho-D-glycerate <=> 3-Phospho-D-glyceroyl phosphate. ATP + 3-Phospho-D-glycerate <=> ADP + 3-Phospho-D-glyceroyl phosphate (R01512, EC 2.7.2.3). Catalysed by phosphoglycerate kinase: pgk (APZ00_09470), pgk (APZ00_13065).
- 3-Phospho-D-glycerate <=> 3-Phosphonooxypyruvate. 3-Phospho-D-glycerate + NAD+ <=> 3-Phosphonooxypyruvate + NADH + H+ (R01513, EC 1.1.1.95). Catalysed by D-3-phosphoglycerate dehydrogenase / 2-oxoglutarate reductase: APZ00_03800, APZ00_09610, APZ00_11095, APZ00_14640.
- L-Serine <=> Pyruvate. L-Serine <=> Pyruvate + Ammonia (R00220, EC 4.3.1.17, 4.3.1.19). Catalysed by L-serine dehydratase: APZ00_21010; threonine dehydratase: APZ00_07920, APZ00_11890, APZ00_14845, APZ00_22090.
- L-Serine <=> O-Phospho-L-serine. O-Phospho-L-serine + H2O <=> L-Serine + Orthophosphate (R00582, EC 3.1.3.3). Catalysed by phosphoserine phosphatase: APZ00_14550.
- O-Phospho-L-serine <=> 3-Phosphonooxypyruvate. O-Phospho-L-serine + 2-Oxoglutarate <=> 3-Phosphonooxypyruvate + L-Glutamate (R04173, EC 2.6.1.52). Catalysed by phosphoserine aminotransferase: APZ00_09605.
- L-Cystathionine <=> L-Homocysteine. L-Cystathionine + H2O <=> L-Homocysteine + Ammonia + Pyruvate (R01286, EC 4.4.1.13). Catalysed by cysteine-S-conjugate beta-lyase: APZ00_20730, APZ00_24575.
- L-Homocysteine <=> L-Methionine. 5-Methyltetrahydrofolate + L-Homocysteine <=> Tetrahydrofolate + L-Methionine (R00946, EC 2.1.1.13). Catalysed by 5-methyltetrahydrofolate--homocysteine methyltransferase: APZ00_14215.
- 2-(2'-Methylthio)ethylmalic acid <=> 3-(2'-Methylthio)ethylmalic acid (R08620, EC 4.2.1.170). Catalysed by 3-isopropylmalate/(R)-2-methylmalate dehydratase large subunit: APZ00_06610.
- 2-Oxo-5-methylthiopentanoic acid <=> Homomethionine. 2-Oxo-5-methylthiopentanoic acid + L-Amino acid <=> Homomethionine + 2-Oxo acid (R08622, EC 2.6.1.-). Catalysed by branched-chain amino acid aminotransferase: APZ00_13550, APZ00_23495.
- L-Homocysteine <=> L-Methionine. 5-Methyltetrahydropteroyltri-L-glutamate + L-Homocysteine <=> Tetrahydropteroyltri-L-glutamate + L-Methionine (R04405, EC 2.1.1.14). Catalysed by 5-methyltetrahydropteroyltriglutamate--homocysteine methyltransferase: APZ00_23905.
- D-Glycerate <=> 2-Phospho-D-glycerate. D-Glycerate + ATP <=> 2-Phospho-D-glycerate + ADP (R08572, EC 2.7.1.165). Catalysed by glycerate 2-kinase: APZ00_09300.
- 2-Phospho-D-glycerate <=> Phosphoenolpyruvate. 2-Phospho-D-glycerate <=> Phosphoenolpyruvate + H2O (R00658, EC 4.2.1.11). Catalysed by enolase 1/2/3: eno (APZ00_18565).
- 2-Phospho-D-glycerate <=> 3-Phospho-D-glycerate (R01518, EC 5.4.2.11). Catalysed by 2,3-bisphosphoglycerate-dependent phosphoglycerate mutase: APZ00_05005.
- Ammonia <=> L-Glutamine. L-Glutamine + H2O <=> L-Glutamate + Ammonia (R00256, EC 3.5.1.2, 6.3.5.5). Catalysed by glutaminase: APZ00_06330; carbamoyl-phosphate synthase large subunit: APZ00_13855; carbamoyl-phosphate synthase small subunit: APZ00_13875; phosphoribosylformylglycinamidine synthase subunit PurQ / glutaminase: APZ00_15410.
- L-Proline <=> (S)-1-Pyrroline-5-carboxylate. L-Proline + NAD+ <=> (S)-1-Pyrroline-5-carboxylate + NADH + H+ (R01248, EC 1.5.1.2). Catalysed by pyrroline-5-carboxylate reductase: APZ00_13520.
- L-Proline <=> (S)-1-Pyrroline-5-carboxylate. L-Proline + NADP+ <=> (S)-1-Pyrroline-5-carboxylate + NADPH + H+ (R01251, EC 1.5.1.2). Catalysed by pyrroline-5-carboxylate reductase: APZ00_13520.
- ATP + Glycerol <=> ADP + sn-Glycerol 3-phosphate (R00847, EC 2.7.1.30). Catalysed by glycerol kinase: APZ00_09885.
- Links D-Glyceraldehyde and D-Glycerate. D-Glyceraldehyde + NAD+ + H2O <=> D-Glycerate + NADH + H+ (R01752, EC 1.2.1.3). Catalysed by aldehyde dehydrogenase (NAD+): APZ00_02060, APZ00_23545.
- CDP-diacylglycerol <=> Phosphatidylserine. CDP-diacylglycerol + L-Serine <=> CMP + Phosphatidylserine (R01800, EC 2.7.8.8). Catalysed by CDP-diacylglycerol---serine O-phosphatidyltransferase: APZ00_15240.
- Phosphatidylserine <=> Phosphatidylethanolamine. Phosphatidylserine <=> Phosphatidylethanolamine + CO2 (R02055, EC 4.1.1.65). Catalysed by phosphatidylserine decarboxylase: APZ00_15235.
- Phosphatidate <=> CDP-diacylglycerol. CTP + Phosphatidate <=> Diphosphate + CDP-diacylglycerol (R01799, EC 2.7.7.41). Catalysed by phosphatidate cytidylyltransferase: APZ00_17635.
- CDP-diacylglycerol <=> Phosphatidylcholine. CDP-diacylglycerol + Choline <=> CMP + Phosphatidylcholine (R05794, EC 2.7.8.24). Catalysed by phosphatidylcholine synthase: APZ00_18845.
- Phosphatidate <=> 1-Acyl-sn-glycerol 3-phosphate. Phosphatidate + CoA <=> 1-Acyl-sn-glycerol 3-phosphate + Acyl-CoA (R02241, EC 2.3.1.51). Catalysed by 1-acyl-sn-glycerol-3-phosphate acyltransferase: APZ00_06815.
- 1,2-Diacyl-sn-glycerol <=> Phosphatidate. ATP + 1,2-Diacyl-sn-glycerol <=> ADP + Phosphatidate (R02240, EC 2.7.1.107). Catalysed by diacylglycerol kinase (ATP): APZ00_00955.
- Phosphatidylethanolamine <=> Phosphatidyl-N-methylethanolamine. S-Adenosyl-L-methionine + Phosphatidylethanolamine <=> S-Adenosyl-L-homocysteine + Phosphatidyl-N-methylethanolamine (R02056, EC 2.1.1.17). Catalysed by phosphatidylethanolamine/phosphatidyl-N-methylethanolamine N-methyltransferase: APZ00_02815, APZ00_05145.
- Phosphatidyl-N-methylethanolamine <=> Phosphatidyl-N-dimethylethanolamine. S-Adenosyl-L-methionine + Phosphatidyl-N-methylethanolamine <=> S-Adenosyl-L-homocysteine + Phosphatidyl-N-dimethylethanolamine (R03424, EC 2.1.1.71). Catalysed by phosphatidylethanolamine/phosphatidyl-N-methylethanolamine N-methyltransferase: APZ00_02815, APZ00_05145.
